Glycerolipid metabolism in an organism or community that the file does not name
Subsystem of lane122s000517_bin.1.p (franciscozorrilla/soil_auxo), a genome-scale metabolic model of an organism or community that the file does not name. It holds 3 reactions and 4 genes.
The model file names no subsystems; reactions are grouped by the subsystem or pathway that their identifiers have in BiGG, VMH, KEGG or MetaCyc, so a group may be only a fragment of its pathway.

- D-Glyceraldehyde + H+ + NADPH <=> Glycerol + NADP+ in the cytosol. Alcohol dehydrogenase  glycerol  NADP (EC 1.1.1.2, 1.1.1.21, 1.1.1.372, 1.1.1.72), encoded by NODE_3_length_725817_cov_52_494282_292 or NODE_4_length_205768_cov_65_666169_117.
- ATP + Dihydroxyacetone => ADP + Dihydroxyacetone phosphate + H+ in the cytosol. Dihydroxyacetone kinase (EC 2.7.1.29), encoded by NODE_1_length_871958_cov_52_655330_335.
- D-Glyceraldehyde + H2O + NAD+ => (R)-Glycerate + 2 H+ + NADH in the cytosol. D-Glyceraldehyde dehydrogenase (EC 1.2.1.3), encoded by NODE_3_length_725817_cov_52_494282_51.